Tyrosine metabolism in Saccharomyces cerevisiae S288C
Subsystem of Model Exported from COBRA Toolbox (hongzhonglu/yeast_GEM_multi_omics_analysis), a genome-scale metabolic model of Saccharomyces cerevisiae S288C. It holds 10 reactions and 7 genes.

reaction | equation | compartment | EC | gene rule | PMID
aldehyde dehydrogenase (tryptophol, NAD) | H+ + indol-3-ylacetaldehyde + NADH -> NAD + tryptophol | cytoplasm | - | ADH5 [YBR145W] or SFA1 [YDL168W] or ADH1 [YOL086C] | -
aldehyde dehydrogenase (tryptophol, NAD) | H+ + indol-3-ylacetaldehyde + NADH -> NAD + tryptophol | cytoplasm | - | ADH4 [YGL256W] or ADH3 [YMR083W] | -
formaldehyde dehydrogenase | formaldehyde + glutathione + NAD -> H+ + NADH + S-formylglutathione | cytoplasm | - | SFA1 [YDL168W] | -
tyrosine transaminase | 3-(4-hydroxyphenyl)pyruvate + L-glutamate <-> 2-oxoglutarate + L-tyrosine | cytoplasm | - | ARO8 [YGL202W] | -
tyrosine transaminase | 3-(4-hydroxyphenyl)pyruvate + L-glutamate -> 2-oxoglutarate + L-tyrosine | cytoplasm | - | AAT2 [YLR027C] | -
acid phosphatase / phosphotransferase | H2O + O(4)-phospho-L-tyrosine -> L-tyrosine + phosphate | cytoplasm | - | - | -
4-Hydroxyphenylpyruvate:oxygen oxidoreductase (hydroxylating,decarboxylating) | 3-(4-hydroxyphenyl)pyruvate + oxygen -> CO2 + homogentisate | cytoplasm | - | - | -
Homogentisate:oxygen 1,2-oxidoreductase (decyclizing) | oxygen + homogentisate -> H+ + 4-maleylacetoacetate | cytoplasm | - | - | -
4-Maleylacetoacetate cis-trans-isomerase | 4-maleylacetoacetate -> 4-fumarylacetoacetate | cytoplasm | - | - | -
4-fumarylacetoacetate fumarylhydrolase | H2O + 4-fumarylacetoacetate -> fumarate + H+ + acetoacetate | cytoplasm | - | - | -

Genes: ADH5, SFA1, ADH1, ADH4, ADH3, ARO8, AAT2